Pathway: Cell cycle - Caulobacter - Sinorhizobium meliloti BL225C
KEGG pathway smq04112
Organism: Sinorhizobium meliloti BL225C (Prokaryotes > Bacteria > Alphaproteobacteria > Sinorhizobium)
Genes are placed on KEGG's reference pathway by orthology. The organism may not use every step.
Only part of this genome's gene assignments is listed here.
Class: Cellular Processes > Cell growth and death

Interactions and regulation (reference wiring, genes placed by orthology)
- Key: -> activation, -| inhibition, => induced expression, =| repressed expression, --- binding, -+- dissociation, ..> indirect effect, -/- lost interaction, ... state change.
- SinmeB_0001 [dnaA] => SinmeB_0155 [podJ]
- SinmeB_0155 [podJ] --- SinmeB_0646 [pleC]
- SinmeB_0646 [pleC] --- SinmeB_0615 [divJ]

Genes
- SinmeB_0001: Chromosomal replication initiator protein dnaA [K02313]
- SinmeB_2452: Flp/Fap pilin component [K02651]
- SinmeB_6367: Flp/Fap pilin component [K02651]
- SinmeB_1870: cell division protein FtsZ [K03531]
- SinmeB_1992: cell division protein FtsZ [K03531]
- SinmeB_2001: cell division protein FtsW [K03588; EC 2.4.99.28]
- SinmeB_1994: cell division protein FtsQ [K03589]
- SinmeB_1993: cell division protein FtsA [K03590]
- SinmeB_0646: multi-sensor signal transduction histidine kinase [K07716; EC 2.7.13.3]
- SinmeB_0615: PAS/PAC sensor signal transduction histidine kinase [K11357; EC 2.7.13.3]
- SinmeB_0155: Peptidoglycan-binding domain 1 protein [K13582]
- SinmeB_2604: protein of unknown function DUF1465 [K13592]
